# Cardiolipin Biosynthesis CL(8:0/12:0/i-12:0/19:0) (SMP0227317)

Organism: Homo sapiens
Category: Metabolite Pathway / Metabolic

## Description
Cardiolipin (CL) is an important component of the inner mitochondrial membrane where it constitutes about 20% of the total lipid composition. It is essential for the optimal function of numerous enzymes that are involved in mitochondrial energy metabolism (Wikipedia). Cardiolipin biosynthesis occurs mainly in the mitochondria, but there also exists an alternative synthesis route for CDP-diacylglycerol that takes place in the endoplasmic reticulum. This second route may supplement this pathway. All membrane-localized enzymes are coloured dark green in the image. First, dihydroxyacetone phosphate (or glycerone phosphate) from glycolysis is used by the cytosolic enzyme glycerol-3-phosphate dehydrogenase [NAD(+)] to synthesize sn-glycerol 3-phosphate. Second, the mitochondrial outer membrane enzyme glycerol-3-phosphate acyltransferase esterifies an acyl-group to the sn-1 position of sn-glycerol 3-phosphate to form 1-acyl-sn-glycerol 3-phosphate (lysophosphatidic acid or LPA). Third, the enzyme 1-acyl-sn-glycerol-3-phosphate acyltransferase converts LPA into phosphatidic acid (PA or 1,2-diacyl-sn-glycerol 3-phosphate) by esterifying an acyl-group to the sn-2 position of the glycerol backbone. PA is then transferred to the inner mitochondrial membrane to continue cardiolipin synthesis. Fourth, magnesium-dependent phosphatidate cytidylyltransferase catalyzes the conversion of PA into CDP-diacylglycerol. Fifth, CDP-diacylglycerol--glycerol-3-phosphate 3-phosphatidyltransferase synthesizes phosphatidylglycerophosphate (PGP). Sixth, phosphatidylglycerophosphatase and protein-tyrosine phosphatase dephosphorylates PGP to form phosphatidylglycerol (PG). Last, cardiolipin synthase catalyzes the synthesis of cardiolipin by transferring a phosphatidyl group from a second CDP-diacylglycerol to PG. It requires a divalent metal cation cofactor.

## Reactions among these elements
1. Dihydroxyacetone phosphate + NADH => Glycerol 3-phosphate + NAD; enzyme: Glycerol-3-phosphate dehydrogenase [NAD(+)], cytoplasmic (GPD1)
2. Octanoyl-CoA + Glycerol 3-phosphate => Coenzyme A + LysoPA(8:0/0:0); enzyme: Glycerol-3-phosphate acyltransferase (GPAM)
3. LysoPA(8:0/0:0) + Lauroyl-CoA => Coenzyme A + PA(8:0/12:0); enzyme: 1-Acyl-sn-glycerol-3-phosphate acyltransferase epsilon

## Proteins
Glycerol-3-phosphate dehydrogenase [NAD(+)], cytoplasmic (GPD1, P21695); 1-Acyl-sn-glycerol-3-phosphate acyltransferase epsilon (AGPAT5, Q9NUQ2); Phosphatidate cytidylyltransferase 2 (CDS2, O95674); CDP-diacylglycerol--glycerol-3-phosphate 3-phosphatidyltransferase, mitochondrial (PGS1, Q32NB8); Phosphatidylglycerophosphatase and protein-tyrosine phosphatase 1 (PTPMT1, Q8WUK0); Cardiolipin synthase (CRLS1, Q9UJA2); Glycerol-3-phosphate acyltransferase

## Genes in the diagram
GPAM

## Metabolites
Coenzyme A; Cytidine monophosphate; Cytidine triphosphate; Dihydroxyacetone phosphate; Glycerol 3-phosphate; Hydrogen Ion; Lauroyl-CoA; LysoPA(8:0/0:0); NAD; NADH; Octanoyl-CoA; PA(8:0/12:0); PG(16:0/16:0); Phosphate; Pyrophosphate; Water

## References
PMID 16678169, PMID 21173190, PMID 22409430, PMID 18238778, PMID 24549054, PMID 7772607, PMID 14702039, PMID 17974005